Sulfur metabolism in Pseudostreptobacillus hongkongensis
Subsystem of 1162717.3 (emmamglass/ProbioticsAndWomensHealth), a genome-scale metabolic model of Pseudostreptobacillus hongkongensis. It holds 5 reactions and 3 genes.
The model file names no subsystems; reactions are grouped by the subsystem or pathway that their identifiers have in BiGG, VMH, KEGG or MetaCyc, so a group may be only a fragment of its pathway.
Identifiers like smf:Smon_0983 are KEGG genes, often of other species, which seem to stand in for this genome's matching genes.

1. 3'-Phospho-5'-Adenylyl Sulfate 3'-Phosphohydrolase, EC 3.1.3.7
   3-phosphoadenylylsulfate + H2O → APS + Phosphate  (cytosol)
   Genes: smf:Smon_0983

2. alkanesulfonate, reduced-FMN:oxygen oxidoreductase, EC 1.14.14.5
   Alkanesulfonate + O2 + FMNH2 ⇌ Sulfite + H2O + FMN + RCHO  (cytosol)
   Genes: pam:PANA_1376 or ter:Tery_3252

3. L-Homocysteine Hydrogen-Sulfide-Lyase (Deaminating; 2-Oxobutanoate-Forming), EC 4.4.1.2
   Homocysteine + H2O → NH3 + H+ + 2-Oxobutyrate + H2S  (cytosol)

4. Methanethiol:oxygen oxidoreductase, EC 1.8.3.4
   H2O + O2 + MTTL → Formaldehyde + H2O2 + H+ + H2S  (cytosol)

5. rxn40040_c
   5 H2O + 8 Cytochrome c3+ + H2S2O3 ⇌ 2 Sulfate + 11 H+ + 8 Cytochrome c2+  (cytosol)